BiGGr 562_63882: Histidine metabolism
Organism: Escherichia coli (genome 562.63882)
8 reactions and 9 genes.
The model file names no subsystems; reactions are grouped by the subsystem or pathway that their identifiers have in BiGG, VMH, KEGG or MetaCyc, so a group may be only a fragment of its pathway.

- H2O + L-histidinol(1+) + 2 NAD(1-) -> 3 hydron + L-histidine zwitterion + 2 NADH(2-) in the cytosol. histidinol dehydrogenase (EC 1.1.1.23), encoded by FNNBMCIH_05038. Rhea 20641.
- ATP(4-) + D-ribofuranose 5-phosphate(2-) <-> adenosine 5'-monophosphate(2-) + hydron + 5-O-phosphonato-alpha-D-ribofuranosyl diphosphate(5-) in the cytosol. phosphoribosylpyrophosphate synthetase (EC 2.7.6.1), encoded by FNNBMCIH_01249. Rhea 15609.
- ATP(4-) + 5-O-phosphonato-alpha-D-ribofuranosyl diphosphate(5-) -> diphosphate(3-) + 1-(5-phospho-beta-D-ribosyl)-ATP(6-) in the cytosol. ATP phosphoribosyltransferase (EC 2.4.2.17), encoded by FNNBMCIH_05039. Rhea 18473.
- H2O + 1-(5-phospho-beta-D-ribosyl)-ATP(6-) -> hydron + diphosphate(3-) + 1-(5-phosphonato-beta-D-ribosyl)-5'-AMP(4-) in the cytosol. phosphoribosyl-ATP pyrophosphatase (EC 3.6.1.31), encoded by FNNBMCIH_02078. Rhea 22828.
- 1-(5-phospho-beta-D-ribosyl)-5-[(5-phospho-beta-D-ribosylamino)methylideneamino]imidazole-4-carboxamide(4-) <-> 5-[(5-phospho-1-deoxy-D-ribulos-1-ylimino)methylamino]-1-(5-phospho-beta-D-ribosyl)imidazole-4-carboxamide(4-) in the cytosol. 1-(5-phosphoribosyl)-5-[(5-phosphoribosylamino)methylideneamino)imidazole-4-carboxamide isomerase (EC 5.3.1.16), encoded by FNNBMCIH_02076. Rhea 15469.
- L-glutamine + 5-[(5-phospho-1-deoxy-D-ribulos-1-ylimino)methylamino]-1-(5-phospho-beta-D-ribosyl)imidazole-4-carboxamide(4-) -> 5-amino-1-(5-phospho-D-ribosyl)imidazole-4-carboxamide(2-) + D-erythro-1-(imidazol-4-yl)glycerol 3-phosphate(2-) + L-glutamate(1-) + hydron in the cytosol. Imidazole-glycerol-3-phosphate synthase (EC 2.4.2.-, 4.1.3.-, 4.3.2.), encoded by FNNBMCIH_02075 and FNNBMCIH_02077. Rhea 24793.
- D-erythro-1-(imidazol-4-yl)glycerol 3-phosphate(2-) -> H2O + 3-(imidazol-4-yl)-2-oxopropyl phosphate(2-) in the cytosol. imidazoleglycerol-phosphate dehydratase (EC 4.2.1.19), encoded by FNNBMCIH_02074. Rhea 11040.
- L-glutamate(1-) + 3-(imidazol-4-yl)-2-oxopropyl phosphate(2-) -> 2-oxoglutarate(2-) + L-histidinol phosphate(1-) in the cytosol. histidinol-phosphate transaminase (EC 2.6.1.9), encoded by FNNBMCIH_02073. Rhea 23744.